Glycolysis/Gluconeogenesis in Homo sapiens
Subsystem of Bordbar2011_HumanErythrocyteMet_COBRA (codekaust/ModelPolisher), a genome-scale metabolic model of Homo sapiens. It holds 15 reactions and 23 genes.

1. Aldehyde dehydrogenase (acetaldehyde, NAD), EC 1.2.1.3, 1.2.1.5
   Acetaldehyde + H2O + Nicotinamide adenine dinucleotide => Acetate + 2 H+ + Nicotinamide adenine dinucleotide - reduced  (cytoplasm)
   Genes: ALDH9A1 or ALDH1A2 or ALDH3A1 or ALDH1A1
   Rhea 25294, 25295; KEGG R00710; MetaNetX MNXR95749

2. Enolase, EC 4.2.1.11
   D-Glycerate 2-phosphate <=> H2O + Phosphoenolpyruvate  (cytoplasm)
   Genes: ENO1
   Rhea 10164, 10165; KEGG R00658; MetaNetX MNXR97932

3. Pyruvate kinase, EC 2.7.1.40
   ADP + H+ + Phosphoenolpyruvate => ATP + Pyruvate  (cytoplasm)
   Genes: PKM or PKLR or PKM or PKLR or PKM
   Rhea 18157, 18158; KEGG R00200; MetaNetX MNXR103371

4. L-lactate dehydrogenase, EC 1.1.1.27
   L-Lactate + Nicotinamide adenine dinucleotide <=> H+ + Nicotinamide adenine dinucleotide - reduced + Pyruvate  (cytoplasm)
   Genes: LDHB or LDHA
   Rhea 23444, 23445; KEGG R00703; MetaNetX MNXR101040

5. Hexokinase (D-glucose:ATP), EC 2.7.1.1, 2.7.1.2
   ATP + D-Glucose => ADP + D-Glucose 6-phosphate + H+  (cytoplasm)
   Genes: HK1 or HK3 or HK1 or HK2 or HK1 or HK1 or Flj22761_AT1 or HK1
   Rhea 17825, 17826; KEGG R00299; MetaNetX MNXR100612

6. Glucose-6-phosphate isomerase, EC 5.3.1.9
   D-Glucose 6-phosphate <=> D-Fructose 6-phosphate  (cytoplasm)
   Genes: GPI
   MetaNetX MNXR102535

7. Phosphofructokinase, EC 2.7.1.11
   ATP + D-Fructose 6-phosphate => ADP + D-Fructose 1,6-bisphosphate + H+  (cytoplasm)
   Genes: PFKM or PFKL or PFKL
   Rhea 16109, 16110; MetaNetX MNXR102507

8. Fructose-bisphosphate aldolase, EC 4.1.2.13
   D-Fructose 1,6-bisphosphate <=> Dihydroxyacetone phosphate + Glyceraldehyde 3-phosphate  (cytoplasm)
   Genes: ALDOA or ALDOC or ALDOA or ALDOA
   Rhea 14729, 14730; KEGG R01068; MetaNetX MNXR99459

9. Triose-phosphate isomerase, EC 5.3.1.1
   Dihydroxyacetone phosphate <=> Glyceraldehyde 3-phosphate  (cytoplasm)
   Genes: TPI1
   Rhea 18585, 18586; KEGG R01015; MetaNetX MNXR104918

10. Glyceraldehyde-3-phosphate dehydrogenase, EC 1.2.1.12, 1.2.1.59
   Glyceraldehyde 3-phosphate + Nicotinamide adenine dinucleotide + Phosphate <=> 3-Phospho-D-glyceroyl phosphate + H+ + Nicotinamide adenine dinucleotide - reduced  (cytoplasm)
   Genes: GAPDH
   Rhea 10300, 10301; KEGG R01061; MetaNetX MNXR100040

11. Diphosphoglyceromutase, EC 5.4.2.4
   3-Phospho-D-glyceroyl phosphate <=> 2,3-Disphospho-D-glycerate + H+  (cytoplasm)
   Genes: BPGM or BPGM
   MetaNetX MNXR97765

12. Diphosphoglycerate phosphatase
   2,3-Disphospho-D-glycerate + H2O => 3-Phospho-D-glycerate + Phosphate  (cytoplasm)
   Genes: BPGM or BPGM
   MetaNetX MNXR97766

13. Phosphoglycerate kinase, EC 2.7.2.3
   3-Phospho-D-glycerate + ATP <=> 3-Phospho-D-glyceroyl phosphate + ADP  (cytoplasm)
   Genes: PGK1
   Rhea 14801, 14802; KEGG R01512; MetaNetX MNXR102538

14. Phosphoglycerate mutase, EC 5.4.2.1, 5.4.2.11, 5.4.2.12
   D-Glycerate 2-phosphate <=> 3-Phospho-D-glycerate  (cytoplasm)
   Genes: BPGM or BPGM
   Rhea 15901, 15902; KEGG R01518; MetaNetX MNXR102547

15. Phosphoglucomutase, EC 5.4.2.2, 5.4.2.5, 5.4.2.8
   D-Glucose 1-phosphate <=> D-Glucose 6-phosphate  (cytoplasm)
   Genes: PGM2
   KEGG R08639; MetaNetX MNXR102548

Genes: ALDH9A1, ALDH1A2, ALDH3A1, ALDH1A1, BPGM, ENO1, ALDOA, ALDOC, GAPDH, HK1, HK3, HK2, Flj22761_AT1, LDHB, LDHA, PFKM, PFKL, GPI, PGK1, PGM2, PKM, PKLR, TPI1